Path2Models BMID000000141522: Pantothenate and CoA biosynthesis
Organism: Escherichia coli O55:H7 (strain CB9615 / EPEC)
21 reactions and 45 genes.
The model assigns no subsystems; reactions are grouped by the KEGG pathway of their KEGG reaction, so a group may be only a fragment of its pathway. Arrows are two-way because the pipeline did not curate directions.

- H2O + 5,6-dihydrouracil <=> H(+) + N-carbamoyl-beta-alaninate in the intracellular. 5,6-Dihydrouracil amidohydrolase (EC 3.5.2.2), encoded by G2583_3527. KEGG R02269.
- H(+) + 2 pyruvate <=> CO(2) + 2-acetyllactate in the intracellular. pyruvate:pyruvate acetaldehydetransferase (decarboxylating) (EC 2.2.1.6, 4.1.3.18), encoded by G2583_0081 or G2583_0082 or G2583_4464 or G2583_4465 or G2583_4562 or G2583_4563 or MetaCyc_GI1N_80_MONOMER or MetaCyc_GI1N_4467_MONOMER or MetaCyc_GI1N_4563_MONOMER. KEGG R00006, R00226.
- H(+) + 2-acetyllactate + NADPH <=> NADP(+) + 2,3-dihydroxy-3-methylbutanoate in the intracellular. 2,3-Dihydroxy-3-methylbutanoate:NADP+ oxidoreductase (isomerizing) (EC 1.1.1.86), encoded by G2583_4568 or MetaCyc_GI1N_4569_MONOMER. KEGG R03051, R04439.
- 2,3-dihydroxy-3-methylbutanoate <=> H2O + 3-methyl-2-oxobutanoate in the intracellular. 2,3-Dihydroxy-3-methylbutanoate hydro-lyase (EC 4.2.1.9), encoded by G2583_4565 or MetaCyc_GI1N_4566_MONOMER. KEGG R01209, R04441.
- 3-methyl-2-oxobutanoate + L-glutamate <=> L-valine zwitterion + 2-oxoglutarate in the intracellular. L-Valine:2-oxoglutarate aminotransferase (EC 2.6.1.42, 2.6.1.6), encoded by G2583_4564 or G2583_2827 or G2583_4314 or MetaCyc_GI1N_4565_MONOMER. KEGG R01214.
- (6R)-5,10-methylenetetrahydrofolate + H2O + 3-methyl-2-oxobutanoate <=> (6S)-5,6,7,8-tetrahydrofolate + 2-dehydropantoate in the intracellular. 5,10-Methylenetetrahydrofolate:3-methyl-2-oxobutanoate hydroxymethyltransferase (EC 2.1.2.11), encoded by G2583_0138 or MetaCyc_GI1N_137_MONOMER. KEGG R01226.
- H(+) + NADPH + 2-dehydropantoate <=> NADP(+) + (R)-pantoate in the intracellular. (R)-Pantoate:NADP+ 2-oxidoreductase (EC 1.1.1.169), encoded by G2583_0537 or MetaCyc_GI1N_537_MONOMER. KEGG R02472.
- H(+) + diphosphate(3-) + AMP + (R)-pantothenate <=> beta-alanine zwitterion + ATP + (R)-pantoate in the intracellular. (R)-Pantoate:beta-alanine ligase (AMP-forming) (EC 6.3.2.1), encoded by G2583_0137 or MetaCyc_GI1N_136_MONOMER. KEGG R02473.
- H(+) + L-aspartate(1-) <=> CO(2) + beta-alanine zwitterion in the intracellular. L-aspartate 1-carboxy-lyase (beta-alanine-forming) (EC 4.1.1.11, 4.1.1.15), encoded by G2583_1856 or G2583_4253 or G2583_0135 or MetaCyc_GI1N_134_MONOMER. KEGG R00489.
- H2O + (R)-pantothenate <=> beta-alanine zwitterion + (R)-pantoate in the intracellular. Pantothenate amidohydrolase (EC 3.5.1.22), encoded by G2583_0137. KEGG R02474.
- H(+) + N-[(R)-4-phosphonatopantothenoyl]-L-cysteinate <=> CO(2) + D-pantetheine 4'-phosphate in the intracellular. N-[(R)-4'-Phosphopantothenoyl]-L-cysteine carboxy-lyase (EC 4.1.1.36), encoded by G2583_4375 or MetaCyc_GI1N_4377_MONOMER. KEGG R03269.
- H2O + holo-[acyl-carrier protein] <=> apo-[acyl-carrier protein] + D-pantetheine 4'-phosphate in the intracellular. [Acyl-carrier-protein] 4'-pantetheine-phosphohydrolase (EC 3.1.4.14), encoded by G2583_0513 or MetaCyc_GI1N_513_MONOMER. KEGG R01623.
- CoA + apo-[acyl-carrier protein] <=> adenosine 3',5'-bisphosphate + holo-[acyl-carrier protein] in the intracellular. CoA:apo-[acyl-carrier-protein] pantetheinephosphotransferase (EC 2.7.8.-, 2.7.8.7), encoded by G2583_1275 or G2583_3144 or G2583_4196 or MetaCyc_GI1N_744_MONOMER or MetaCyc_GI1N_1273_MONOMER or MetaCyc_GI1N_3145_MONOMER or MetaCyc_GI1N_4198_MONOMER. KEGG R01625.
- H(+) + D-pantetheine 4'-phosphate + ADP <=> pantetheine + ATP in the intracellular. ATP:pantothenate 4'-phosphotransferase (EC 2.7.1.33, 2.7.1.34), encoded by G2583_4789. KEGG R02971.
- H(+) + ATP + D-pantetheine 4'-phosphate <=> diphosphate(3-) + 3'-dephospho-CoA(2-) in the intracellular. ATP:pantetheine-4'-phosphate adenylyltransferase (EC 2.7.7.3), encoded by G2583_4370 or MetaCyc_GI1N_4372_MONOMER. KEGG R03035.
- H(+) + CoA + ADP <=> ATP + 3'-dephospho-CoA(2-) in the intracellular. ATP:dephospho-CoA 3'-phosphotransferase (EC 2.7.1.24), encoded by G2583_0107 or MetaCyc_GI1N_106_MONOMER. KEGG R00130.
- H2O + 3'-dephospho-CoA(2-) <=> 2 H(+) + AMP + D-pantetheine 4'-phosphate in the intracellular. Dephospho-CoA nucleotidohydrolase (EC 3.6.1.9), encoded by G2583_4370. KEGG R03036.
- H(+) + diphosphate(3-) + AMP + N-[(R)-4-phosphonatopantothenoyl]-L-cysteinate <=> ATP + (R)-4'-phosphopantothenate + L-cysteine zwitterion in the intracellular. (R)-4'-Phosphopantothenate:L-cysteine ligase (EC 6.3.2.5), encoded by G2583_4375. KEGG R04230.
- (R)-4'-phosphopantothenate + L-cysteine zwitterion + CTP(3-) <=> H(+) + diphosphate(3-) + CMP + N-[(R)-4-phosphonatopantothenoyl]-L-cysteinate in the intracellular. (R)-4'-Phosphopantothenate:L-cysteine ligase (EC 6.3.2.5), encoded by G2583_4375 or MetaCyc_GI1N_4377_MONOMER. KEGG R04231.
- H(+) + N-[(R)-4-phosphonatopantothenoyl]-L-cysteinate + ADP <=> ATP + N-[(R)-pantothenoyl]-L-cysteinate in the intracellular. ATP:pantothenate 4'-phosphotransferase (EC 2.7.1.33), encoded by G2583_4789. KEGG R04391.
- H(+) + (R)-4'-phosphopantothenate + ADP <=> ATP + (R)-pantothenate in the intracellular. ATP:pantothenate 4'-phosphotransferase (EC 2.7.1.33), encoded by G2583_4789 or MetaCyc_GI1N_4790_MONOMER. KEGG R03018.